A KEGG organism pathway
Organism: Chryseobacterium sp. (Prokaryotes > Bacteria > Bacteroidota > Chryseobacterium)
Derived from the reference map by orthology, which does not show that the pathway is active here.
Only part of this genome's gene assignments is listed here.

[Genes]
* F7R58_08970: polyribonucleotide nucleotidyltransferase [K00962; EC 2.7.7.8]
* ruvC (F7R58_11325): crossover junction endodeoxyribonuclease RuvC [K01159; EC 3.1.21.10]
* dnaB (F7R58_00975): replicative DNA helicase [K02314; EC 5.6.2.3]
* F7R58_08620: DNA primase [K02316; EC 2.7.7.101]
* polA (F7R58_02715): DNA polymerase I [K02335; EC 2.7.7.7]
* F7R58_02255: DNA polymerase III subunit alpha [K02337; EC 2.7.7.7]
* dnaE (F7R58_08525): DNA polymerase III subunit alpha [K02337; EC 2.7.7.7]
* dnaN (F7R58_04505): DNA polymerase III subunit beta [K02338; EC 2.7.7.7]
* holA (F7R58_04545): DNA polymerase III subunit delta [K02340; EC 2.7.7.7]
* F7R58_05200: DNA polymerase III subunit delta' [K02341; EC 2.7.7.7]
* F7R58_03660: 3'-5' exonuclease [K02342; EC 2.7.7.7]
* F7R58_09665: 3'-5' exonuclease [K02342; EC 2.7.7.7]
* F7R58_11840: 3'-5' exonuclease [K02342; EC 2.7.7.7]
* dnaX (F7R58_06595): DNA polymerase III subunit gamma/tau [K02343; EC 2.7.7.7]
* ssb (F7R58_06120): single-strand DNA-binding protein [K03111]
* topB (F7R58_08045): DNA topoisomerase III [K03169; EC 5.6.2.1]
* ruvB (F7R58_10670): Holliday junction branch migration DNA helicase RuvB [K03551; EC 5.6.2.4]
* recA (F7R58_10440): recombination protein RecA [K03553]
* recO (F7R58_03075): DNA repair protein RecO (recombination protein O) [K03584]
* recQ (F7R58_04245): DNA helicase RecQ [K03654; EC 5.6.2.4]
* F7R58_10005: RecQ family ATP-dependent DNA helicase [K03654; EC 5.6.2.4]
* recG (F7R58_03140): ATP-dependent DNA helicase RecG [K03655; EC 5.6.2.4]
* F7R58_02690: AAA family ATPase [K03657; EC 5.6.2.4]
* priA (F7R58_04665): primosomal protein N' [K04066; EC 5.6.2.4]
* recR (F7R58_02640): recombination protein RecR [K06187]
* recJ (F7R58_01770): single-stranded-DNA-specific exonuclease [K07462; EC 3.1.-.-]

This pathway is Homologous recombination - Chryseobacterium sp..
KEGG pathway chra03440
Class: Genetic Information Processing > Replication and repair
